908337.3 (emmamglass/ProbioticsAndWomensHealth): Alanine, aspartate and glutamate metabolism
Organism: Eremococcus coleocola ACS-139-V-Col8
7 reactions and 7 genes.
The model file names no subsystems; reactions are grouped by the subsystem or pathway that their identifiers have in BiGG, VMH, KEGG or MetaCyc, so a group may be only a fragment of its pathway.
Gene identifiers with a prefix, such as adc:FOC79_03885, appear to be sequence matches in KEGG and can belong to other species.

reaction | equation | compartment | EC | gene rule | PMID
1-Pyrroline-5-Carboxylate Dehydrogenase | 2 H2O + NAD + 1-Pyrroline-5-carboxylate ⇌ NADH + L-Glutamate + H+ | cytosol | 1.5.1.12 | - | -
Glutamate-Ammonia Ligase | ATP + NH3 + L-Glutamate → ADP + Phosphate + L-Glutamine + H+ | cytosol | 6.3.1.2 | adc:FOC79_03885 | -
GLUN | H2O + L-Glutamine → NH3 + L-Glutamate | cytosol | 3.5.1.2, 3.5.1.38, 6.3.5.4 | haxi:HAALTHF_04080n | -
Glucosamine--Fructose-6-Phosphate Aminotransferase (Isomerizing) | L-Glutamine + D-fructose-6-phosphate ⇌ L-Glutamate + D-Glucosamine phosphate | cytosol | 2.6.1.16 | adc:FOC79_01485 | -
Glutamate Dehydrogenase 2 | H2O + NADP + L-Glutamate ⇌ NADPH + NH3 + 2-Oxoglutarate + H+ | cytosol | 1.4.1.3, 1.4.1.4 | abae:CL176_03640 | -
ASNN | L-Asparagine + H2O → NH3 + L-Aspartate | cytosol | 3.5.1.1, 3.5.1.38 | lec:LGMK_02530 or adc:FOC79_07110 or oan:Oant_0630 | -
L-Aspartate:ammonia ligase (AMP-forming) | ATP + NH3 + L-Aspartate → PPi + AMP + 2 H+ + L-Asparagine | cytosol | 6.3.1.1, 6.3.5.4 | - | -

Genes: lec:LGMK_02530, adc:FOC79_07110, oan:Oant_0630, adc:FOC79_03885, haxi:HAALTHF_04080n, adc:FOC79_01485, abae:CL176_03640